One subsystem of AGORA2 Staphylococcus aureus ST228 10388, a genome-scale metabolic model of Staphylococcus aureus ST228 10388, version 2.01: 21 reactions and 20 genes.

reaction | equation | compartment | EC | gene rule | PMID
aconitase (half-reaction A, Citrate hydro-lyase) | Citrate <=> cis-Aconitate + Water | cytosol | 4.2.1.3 | Staphylococcus_aureus_ST228_10388__.RAST.CDS.1217 and unknown gene | -
aconitase (half-reaction B, Isocitrate hydro-lyase) | cis-Aconitate + Water <=> Isocitrate | cytosol | 4.2.1.3 | unknown gene and Staphylococcus_aureus_ST228_10388__.RAST.CDS.1217 | -
isocitrate dehydrogenase NAD irreversible | Isocitrate + Nicotinamide adenine dinucleotide => 2-Oxoglutarate + Carbon dioxide + Nicotinamide adenine dinucleotide - reduced | cytosol | - | - | -
2-oxoglutarate synthase (rev) | Carbon dioxide + Reduced ferredoxin + Succinyl-CoA <=> 2-Oxoglutarate + Coenzyme A + Oxidized ferredoxin + proton | cytosol | 1.2.7.3 | 1075076.3.1154_15.peg | -
2-oxoglutarate dehydrogenase | 2-Oxoglutarate + proton + Thiamine diphosphate => 3-Carboxy-1-hydroxypropyl-ThPP + Carbon dioxide | cytosol | 1.2.4.2 | 1075076.3.1277_12.peg or 1075076.3.1278_11.peg | -
3-Carboxy-1-hydroxypropyl-ThPP:lipoamide | 3-Carboxy-1-hydroxypropyl-ThPP + lipoamide <=> S-Succinyldihydrolipoamide + Thiamine diphosphate | cytosol | 1.2.4.2 | 1075076.3.1277_12.peg or 1075076.3.1278_11.peg | -
Isocitrate Dehydrogenase (NADP) | Isocitrate + Nicotinamide adenine dinucleotide phosphate => 2-Oxoglutarate + Carbon dioxide + Nicotinamide adenine dinucleotide phosphate - reduced | cytosol | 1.1.1.42 | 1075076.3.1555_7.peg | -
Oxaloacetate synthase, reversible | Citrate + Coenzyme A + proton <=> Acetyl-CoA + Water + Oxaloacetate | cytosol | 2.3.3.1, 2.3.3.3, 4.1.3.7 | 1075076.3.1556.peg | -
Malate Dehydrogenase | L-malate + Nicotinamide adenine dinucleotide <=> proton + Nicotinamide adenine dinucleotide - reduced + Oxaloacetate | cytosol | 1.1.1.299, 1.1.1.37 | 1075076.3.207_38.peg | -
phosphoenolpyruvate carboxykinase | ATP + Oxaloacetate => ADP + Carbon dioxide + Phosphoenolpyruvate | cytosol | 4.1.1.49 | 1075076.3.1647_20.peg | -
succinate dehyrdogenase | Flavin adenine dinucleotide reduced + Ubiquinone-8 <=> Flavin adenine dinucleotide oxidized + Ubiquinol-8 | cytosol | 1.3.99.1 | (Staphylococcus_aureus_ST228_10388__.RAST.CDS.1008 and Staphylococcus_aureus_ST228_10388__.RAST.CDS.1009) or Staphylococcus_aureus_ST228_10388__.RAST.CDS.1007 | -
fumarate reductase | Fumarate + Ubiquinol-8 => Ubiquinone-8 + Succinate | cytosol | 1.3.99.1 | - | -
succinate dehydrogenase | Flavin adenine dinucleotide oxidized + Succinate <=> Flavin adenine dinucleotide reduced + Fumarate | cytosol | 1.3.5.2 | Staphylococcus_aureus_ST228_10388__.RAST.CDS.1007 and Staphylococcus_aureus_ST228_10388__.RAST.CDS.1008 and Staphylococcus_aureus_ST228_10388__.RAST.CDS.1009 | -
Fumarase | Fumarate + Water <=> L-malate | cytosol | 4.2.1.2 | 1075076.3.1710_36.peg | -
(S)-Malate:FAD oxidoreductase, irreversible | Flavin adenine dinucleotide oxidized + L-malate => Flavin adenine dinucleotide reduced + Oxaloacetate | cytosol | - | Staphylococcus_aureus_ST228_10388__.RAST.CDS.2209 or Staphylococcus_aureus_ST228_10388__.RAST.CDS.2459 | -
Malate dehydrogenase (ubiquinone 8 as acceptor) | L-malate + Ubiquinone-8 => Oxaloacetate + Ubiquinol-8 | cytosol | 1.1.5.4 | 1075076.3.2204_40.peg | -
Malate dehydrogenase (menaquinone 8 as acceptor) | L-malate + Menaquinone 8 => Menaquinol 8 + Oxaloacetate | cytosol | 1.1.5.4 | 1075076.3.2204_40.peg | -
succinate dehydrogenase (irreversible) | Ubiquinone-8 + Succinate => Fumarate + Ubiquinol-8 | cytosol | 1.3.5.2 | 1075076.3.1006_32.peg or 1075076.3.1007_27.peg or 1075076.3.1008_28.peg | -
succinate dehydrogenase (irreversible) (menaquinone8) | Menaquinone 8 + Succinate => Fumarate + Menaquinol 8 | cytosol | - | 1075076.3.1006_32.peg or 1075076.3.1007_27.peg or 1075076.3.1008_28.peg | -
succinyl-CoA synthetase (ADP-forming) | ATP + Coenzyme A + Succinate <=> ADP + hydrogenphosphate + Succinyl-CoA | cytosol | 6.2.1.5 | 1075076.3.1109_21.peg or 1075076.3.1110_20.peg | -
succinyl-CoA:enzyme N6-(dihydrolipoyl)lysine S-succinyltransferase, irreversible | dihydrolipoamide + Succinyl-CoA => S-Succinyldihydrolipoamide + Coenzyme A | cytosol | - | 1075076.3.1277_12.peg or 1075076.3.1278_11.peg | -

Subsystem: Citric acid cycle